BF_RA (itsamit/BovineGut): Aminobenzoate degradation
Organism: an organism or community that the file does not name
4 reactions and 4 genes.
The model file names no subsystems; reactions are grouped by the subsystem or pathway that their identifiers have in BiGG, VMH, KEGG or MetaCyc, so a group may be only a fragment of its pathway.

1. 4-Nitrophenyl phosphate phosphohydrolase (rxn02166_c0ra), EC 3.1.3.1, 3.1.3.2, 3.1.3.41
   4-Nitrophenyl phosphate + H2O => PNP + Phosphate  (c0ra)
   Genes: fig|6666666.1104744.peg.968

2. 4 hydroxybenzoate carboxy lyase phenol forming (rxn00921_c0ra), EC 4.1.1.61
   4-Hydroxybenzoate + H+ <=> Phenol + CO2  (c0ra)
   Genes: fig|6666666.1104744.peg.358

3. rxn07622 (rxn07622_c0bf), EC 3.7.1.-
   Dihydrophloroglucinol + H2O <=> 3-Hydroxy-5-oxohexanoate + H+  (c0bf)
   Genes: fig|6666666.1032887.peg.2174

4. 4 hydroxybenzoate carboxy lyase phenol forming (rxn00921_c0bf), EC 4.1.1.61
   4-Hydroxybenzoate + H+ <=> Phenol + CO2  (c0bf)
   Genes: fig|6666666.1032887.peg.669